Nucleotide metabolism - Euwallacea similis
KEGG pathway esim01232
Organism: Euwallacea similis (Eukaryotes > Animals > Insects > Coleoptera)
Projected from a reference pathway through KEGG orthologs, so not all of it need apply to this organism.
Class: Pathway map

## Deoxyribonucleotide biosynthesis, ADP/GDP/CDP/UDP => dATP/dGTP/dCTP/dUTP (module M00053, complete in this genome)
1) ADP => dADP. dADP + Thioredoxin disulfide + H2O <=> Thioredoxin + ADP (R02017, EC 1.17.4.1). Catalysed by ribonucleoside-diphosphate reductase alpha chain: 136412544; ribonucleoside-diphosphate reductase subunit M1: RnrL (136413256); ribonucleoside-diphosphate reductase subunit M2: 136412528, 136415198.
2) dADP <=> dATP. ATP + dADP <=> ADP + dATP (R01137, EC 2.7.4.6). Catalysed by nucleoside-diphosphate kinase: awd (136410089), nmdyn-D6 (136410751), nmdyn-D7 (136411095).
3) New starting compound: GDP => dGDP. dGDP + Thioredoxin disulfide + H2O <=> GDP + Thioredoxin (R02019, EC 1.17.4.1). Catalysed by ribonucleoside-diphosphate reductase alpha chain: 136412544; ribonucleoside-diphosphate reductase subunit M1: RnrL; ribonucleoside-diphosphate reductase subunit M2: 136412528, 136415198.
4) dGDP <=> dGTP. ATP + dGDP <=> ADP + dGTP (R01857, EC 2.7.4.6). Catalysed by nucleoside-diphosphate kinase: awd, nmdyn-D6, nmdyn-D7.
5) New starting compound: CDP => dCDP. dCDP + Thioredoxin disulfide + H2O <=> Thioredoxin + CDP (R02024, EC 1.17.4.1). Catalysed by ribonucleoside-diphosphate reductase alpha chain: 136412544; ribonucleoside-diphosphate reductase subunit M1: RnrL; ribonucleoside-diphosphate reductase subunit M2: 136412528, 136415198.
6) dCDP <=> dCTP. ATP + dCDP <=> ADP + dCTP (R02326, EC 2.7.4.6). Catalysed by nucleoside-diphosphate kinase: awd, nmdyn-D6, nmdyn-D7.
7) New starting compound: UDP <=> dUDP. dUDP + Thioredoxin disulfide + H2O <=> Thioredoxin + UDP (R02018, EC 1.17.4.1). Catalysed by ribonucleoside-diphosphate reductase alpha chain: 136412544; ribonucleoside-diphosphate reductase subunit M1: RnrL; ribonucleoside-diphosphate reductase subunit M2: 136412528, 136415198.
8) dUDP <=> dUTP. ATP + dUDP <=> ADP + dUTP (R02331, EC 2.7.4.6). Catalysed by nucleoside-diphosphate kinase: awd, nmdyn-D6, nmdyn-D7.

## Adenine ribonucleotide degradation, AMP => Urate (module M00958, complete in this genome)
1) AMP => IMP. AMP + H2O <=> IMP + Ammonia (R00181, EC 3.5.4.6). Catalysed by AMP deaminase: AMPdeam (136420043).
2) IMP => Inosine. IMP + H2O <=> Inosine + Orthophosphate (R01126, EC 3.1.3.5). Catalysed by 5'-nucleotidase: Nt5b (136410284), 136420212; 5'-nucleotidase: 136416882.
3) From the substrate of step 1: AMP => Adenosine. AMP + H2O <=> Adenosine + Orthophosphate (R00183, EC 3.1.3.5). Catalysed by 5'-nucleotidase: Nt5b, 136420212; 5'-nucleotidase: 136416882.
4) Adenosine => Inosine. Adenosine + H2O <=> Inosine + Ammonia (R01560, EC 3.5.4.4). Catalysed by adenosine deaminase CECR1: 136411437, 136411758.
5) Inosine <=> Hypoxanthine. Inosine + Orthophosphate <=> Hypoxanthine + alpha-D-Ribose 1-phosphate (R01863, EC 2.4.2.1). Catalysed by purine-nucleoside phosphorylase: 136411984, 136418184.
6) Hypoxanthine => Xanthine. Hypoxanthine + NAD+ + H2O <=> Xanthine + NADH + H+ (R01768, EC 1.17.1.4). Catalysed by xanthine dehydrogenase/oxidase: 136411856, 136411956, ry (136418290). Alternatively: Hypoxanthine + Oxygen + H2O <=> Xanthine + Hydrogen peroxide (R01769, EC 1.17.3.2). Catalysed by xanthine dehydrogenase/oxidase: 136411856, 136411956, ry.
7) Xanthine => Urate. Xanthine + NAD+ + H2O <=> Urate + NADH + H+ (R02103, EC 1.17.1.4). Catalysed by xanthine dehydrogenase/oxidase: 136411856, 136411956, ry. Alternatively: Xanthine + H2O + Oxygen <=> Urate + Hydrogen peroxide (R02107, EC 1.17.3.2). Catalysed by xanthine dehydrogenase/oxidase: 136411856, 136411956, ry.

## Pyrimidine deoxyribonucleotide biosynthesis, UDP => dTTP (module M00938, complete in this genome)
1) UDP <=> dUDP. Reaction R02018 (136412544, RnrL, 136412528, 136415198), as in step 7 of module M00053.
2) dUDP <=> dUTP. Reaction R02331 (awd, nmdyn-D6, nmdyn-D7), as in step 8 of module M00053.
3) dUTP => dUMP. dUTP + H2O <=> dUMP + Diphosphate (R02100, EC 3.6.1.23). Catalysed by dUTP diphosphatase: dUTPase (136419862).
4) dUMP => dTMP. dUMP + 5,10-Methylenetetrahydrofolate <=> Dihydrofolate + dTMP (R02101, EC 2.1.1.45). Catalysed by thymidylate synthase: Ts (136419219).
5) dTMP => dTDP. ATP + dTMP <=> ADP + dTDP (R02094, EC 2.7.4.9). Catalysed by dTMP kinase: 136414814.
6) dTDP <=> dTTP. ATP + dTDP <=> ADP + dTTP (R02093, EC 2.7.4.6). Catalysed by nucleoside-diphosphate kinase: awd, nmdyn-D6, nmdyn-D7.

## Adenine ribonucleotide biosynthesis, IMP => ADP,ATP (module M00049, complete in this genome)
1) IMP => N6-(1,2-Dicarboxyethyl)-AMP. GTP + IMP + L-Aspartate <=> GDP + Orthophosphate + N6-(1,2-Dicarboxyethyl)-AMP (R01135, EC 6.3.4.4). Catalysed by adenylosuccinate synthase: AdSS (136416109).
2) N6-(1,2-Dicarboxyethyl)-AMP => AMP. N6-(1,2-Dicarboxyethyl)-AMP <=> Fumarate + AMP (R01083, EC 4.3.2.2). Catalysed by adenylosuccinate lyase: AdSL (136416894).
3) AMP <=> ADP. ATP + AMP <=> 2 ADP (R00127, EC 2.7.4.3). Catalysed by adenylate kinase: Ak2 (136409347), Ak1 (136419142); adenylate kinase: Ak6 (136415601). Alternatively: Nucleoside triphosphate + AMP <=> NDP + ADP (R00333, EC 2.7.4.10). Catalysed by nucleoside-triphosphate--adenylate kinase: Ak3 (136410599).
4) ADP <=> ATP. ATP + NDP <=> ADP + Nucleoside triphosphate (R00331, EC 2.7.4.6). Catalysed by nucleoside-diphosphate kinase: awd, nmdyn-D6, nmdyn-D7.

## Guanine ribonucleotide biosynthesis, IMP => GDP,GTP (module M00050, complete in this genome)
1) IMP => Xanthosine 5'-phosphate. IMP + NAD+ + H2O <=> Xanthosine 5'-phosphate + NADH + H+ (R01130, EC 1.1.1.205). Catalysed by IMP dehydrogenase: 136409480, 136412531, 136415484.
2) Xanthosine 5'-phosphate => GMP. ATP + Xanthosine 5'-phosphate + Ammonia <=> AMP + Diphosphate + GMP (R01230, EC 6.3.5.2). Catalysed by GMP synthase (glutamine-hydrolysing): bur (136416922). Alternatively: ATP + Xanthosine 5'-phosphate + L-Glutamine + H2O <=> AMP + Diphosphate + GMP + L-Glutamate (R01231, EC 6.3.5.2). Catalysed by GMP synthase (glutamine-hydrolysing): bur.
3) GMP <=> GDP. ATP + GMP <=> ADP + GDP (R00332, EC 2.7.4.8). Catalysed by guanylate kinase: 136409552, 136415694.
4) GDP <=> GTP. ATP + GDP <=> ADP + GTP (R00330, EC 2.7.4.6). Catalysed by nucleoside-diphosphate kinase: awd, nmdyn-D6, nmdyn-D7.

## Pyrimidine ribonucleotide biosynthesis, UMP => UDP/UTP,CDP/CTP (module M00052, complete in this genome)
1) UMP <=> UDP. ATP + UMP <=> ADP + UDP (R00158, EC 2.7.4.14). Catalysed by UMP-CMP kinase: Dak1 (136409244); UMP-CMP kinase 2, mitochondrial: 136415959.
2) UDP <=> UTP. ATP + UDP <=> ADP + UTP (R00156, EC 2.7.4.6). Catalysed by nucleoside-diphosphate kinase: awd, nmdyn-D6, nmdyn-D7.
3) UTP => CTP. ATP + UTP + Ammonia <=> ADP + Orthophosphate + CTP (R00571, EC 6.3.4.2). Catalysed by CTP synthase: CTPsyn (136408926). Alternatively: ATP + UTP + L-Glutamine + H2O <=> ADP + Orthophosphate + CTP + L-Glutamate (R00573, EC 6.3.4.2). Catalysed by CTP synthase: CTPsyn.
4) CTP <=> CDP. ATP + CDP <=> ADP + CTP (R00570, EC 2.7.4.6). Catalysed by nucleoside-diphosphate kinase: awd, nmdyn-D6, nmdyn-D7.

## Guanine ribonucleotide degradation, GMP => Urate (module M00959, complete in this genome)
1) GMP => Guanosine. GMP + H2O <=> Guanosine + Orthophosphate (R01227, EC 3.1.3.5). Catalysed by 5'-nucleotidase: Nt5b, 136420212; 5'-nucleotidase: 136416882.
2) Guanosine <=> Guanine. Guanosine + Orthophosphate <=> Guanine + alpha-D-Ribose 1-phosphate (R02147, EC 2.4.2.1). Catalysed by purine-nucleoside phosphorylase: 136411984, 136418184.
3) Guanine => Xanthine. Guanine + H2O <=> Xanthine + Ammonia (R01676, EC 3.5.4.3). Catalysed by guanine deaminase: DhpD (136413751).
4) Xanthine => Urate. Reaction R02103 (136411856, 136411956, ry), as in step 7 of module M00958. Alternatively: Reaction R02107 (136411856, 136411956, ry), as in step 7 of module M00958.

## Further reactions
* Adenine <=> AMP. AMP + Diphosphate <=> Adenine + 5-Phospho-alpha-D-ribose 1-diphosphate (R00190, EC 2.4.2.7). Catalysed by adenine phosphoribosyltransferase: Aprt (136415079).
* GDP => GMP. GDP + H2O <=> GMP + Orthophosphate (R00328, EC 3.6.1.6). Catalysed by ectonucleoside triphosphate diphosphohydrolase 5/6: NTPase (136408367); soluble calcium-activated nucleotidase 1: 136410072.
* GMP => IMP. IMP + Ammonia + NADP+ <=> GMP + NADPH + H+ (R01134, EC 1.7.1.7). Catalysed by GMP reductase: 136408723.
* Deoxyguanosine => dGMP. ATP + Deoxyguanosine <=> ADP + dGMP (R01967, EC 2.7.1.145). Catalysed by deoxynucleoside kinase: 136415311, 136420060.
* dGMP => Deoxyguanosine. dGMP + H2O <=> Deoxyguanosine + Orthophosphate (R01968, EC 3.1.3.5, 3.1.3.89). Catalysed by 5'-nucleotidase: Nt5b, 136420212; 5'-deoxynucleotidase: 136408264; 5'-nucleotidase: 136416882.
* Deoxyguanosine <=> Guanine. Deoxyguanosine + Orthophosphate <=> Guanine + 2-Deoxy-D-ribose 1-phosphate (R01969, EC 2.4.2.1). Catalysed by purine-nucleoside phosphorylase: 136411984, 136418184.
* dGMP <=> dGDP. ATP + dGMP <=> ADP + dGDP (R02090, EC 2.7.4.8). Catalysed by guanylate kinase: 136409552, 136415694.
* UMP => Uridine. UMP + H2O <=> Uridine + Orthophosphate (R00963, EC 3.1.3.5). Catalysed by 5'-nucleotidase: Nt5b, 136420212; 5'-nucleotidase: 136416882.
* Uridine => UMP. ATP + Uridine <=> ADP + UMP (R00964, EC 2.7.1.48). Catalysed by uridine kinase: l(2)k01209 (136411371), Uck (136415690).
* Uridine => UMP. GTP + Uridine <=> GDP + UMP (R00968, EC 2.7.1.48). Catalysed by uridine kinase: l(2)k01209, Uck.
* Uridine <=> Uracil. Uridine + Orthophosphate <=> Uracil + alpha-D-Ribose 1-phosphate (R01876, EC 2.4.2.3). Catalysed by uridine phosphorylase: 136413302.
* CMP => Cytidine. CMP + H2O <=> Cytidine + Orthophosphate (R00511, EC 3.1.3.5, 3.1.3.91). Catalysed by 5'-nucleotidase: Nt5b, 136420212; 5'-nucleotidase: 136416882; 7-methylguanosine nucleotidase: cN-IIIB (136409092).
* Cytidine => CMP. ATP + Cytidine <=> ADP + CMP (R00513, EC 2.7.1.48). Catalysed by uridine kinase: l(2)k01209, Uck.
* CMP <=> CDP. ATP + CMP <=> ADP + CDP (R00512, EC 2.7.4.14). Catalysed by UMP-CMP kinase: Dak1; UMP-CMP kinase 2, mitochondrial: 136415959.
* Cytidine => CMP. GTP + Cytidine <=> GDP + CMP (R00517, EC 2.7.1.48). Catalysed by uridine kinase: l(2)k01209, Uck.
* Cytidine => Uridine. Cytidine + H2O <=> Uridine + Ammonia (R01878, EC 3.5.4.5). Catalysed by cytidine deaminase: 136417782, 136417886.
* dCMP => dUMP. dCMP + H2O <=> dUMP + Ammonia (R01663, EC 3.5.4.12). Catalysed by dCMP deaminase: 136420093.
* dUMP => dUDP. ATP + dUMP <=> ADP + dUDP (R02098, EC 2.7.4.9). Catalysed by dTMP kinase: 136414814.
* dUMP => Deoxyuridine. dUMP + H2O <=> Deoxyuridine + Orthophosphate (R02102, EC 3.1.3.5, 3.1.3.89). Catalysed by 5'-nucleotidase: Nt5b, 136420212; 5'-deoxynucleotidase: 136408264; 5'-nucleotidase: 136416882.
* Deoxyuridine => dUMP. ATP + Deoxyuridine <=> ADP + dUMP (R02099, EC 2.7.1.145). Catalysed by deoxynucleoside kinase: 136415311, 136420060.
* dCMP => Deoxycytidine. dCMP + H2O <=> Deoxycytidine + Orthophosphate (R01664, EC 3.1.3.5, 3.1.3.89). Catalysed by 5'-nucleotidase: Nt5b, 136420212; 5'-deoxynucleotidase: 136408264; 5'-nucleotidase: 136416882.
* Deoxycytidine => dCMP. ATP + Deoxycytidine <=> ADP + dCMP (R01666, EC 2.7.1.145). Catalysed by deoxynucleoside kinase: 136415311, 136420060.
* dCMP <=> dCDP. ATP + dCMP <=> ADP + dCDP (R01665, EC 2.7.4.14). Catalysed by UMP-CMP kinase: Dak1; UMP-CMP kinase 2, mitochondrial: 136415959.
* Deoxycytidine => Deoxyuridine. Deoxycytidine + H2O <=> Deoxyuridine + Ammonia (R02485, EC 3.5.4.5). Catalysed by cytidine deaminase: 136417782, 136417886.
* dTMP => Thymidine. dTMP + H2O <=> Thymidine + Orthophosphate (R01569, EC 3.1.3.5, 3.1.3.89). Catalysed by 5'-nucleotidase: Nt5b, 136420212; 5'-deoxynucleotidase: 136408264; 5'-nucleotidase: 136416882.
* Thymidine => dTMP. ATP + Thymidine <=> ADP + dTMP (R01567, EC 2.7.1.145). Catalysed by deoxynucleoside kinase: 136415311, 136420060.
* Adenosine <=> AMP. ATP + Adenosine <=> ADP + AMP (R00185, EC 2.7.1.20). Catalysed by adenosine kinase: 136410704, Adk2 (136417795).
* Adenosine <=> Adenine. Adenosine + Orthophosphate <=> Adenine + alpha-D-Ribose 1-phosphate (R01561, EC 2.4.2.1). Catalysed by purine-nucleoside phosphorylase: 136411984, 136418184.
* Xanthosine 5'-phosphate => Xanthosine. Xanthosine 5'-phosphate + H2O <=> Xanthosine + Orthophosphate (R02719, EC 3.1.3.5). Catalysed by 5'-nucleotidase: Nt5b, 136420212; 5'-nucleotidase: 136416882.
* Xanthosine <=> Xanthine. Xanthosine + Orthophosphate <=> Xanthine + alpha-D-Ribose 1-phosphate (R02297, EC 2.4.2.1). Catalysed by purine-nucleoside phosphorylase: 136411984, 136418184.
* XTP => Xanthosine 5'-phosphate. XTP + H2O <=> Xanthosine 5'-phosphate + Diphosphate (R02720, EC 3.6.1.66). Catalysed by XTP/dITP diphosphohydrolase: 136419390.
* dIDP <=> dITP. ATP + dIDP <=> ADP + dITP (R03530, EC 2.7.4.6). Catalysed by nucleoside-diphosphate kinase: awd, nmdyn-D6, nmdyn-D7.
* dITP => 2'-Deoxyinosine 5'-phosphate. dITP + H2O <=> 2'-Deoxyinosine 5'-phosphate + Diphosphate (R03531, EC 3.6.1.66). Catalysed by XTP/dITP diphosphohydrolase: 136419390.
* 2'-Deoxyinosine 5'-phosphate => Deoxyinosine. 2'-Deoxyinosine 5'-phosphate + H2O <=> Deoxyinosine + Orthophosphate (R12958, EC 3.1.3.5, 3.1.3.89). Catalysed by 5'-nucleotidase: Nt5b, 136420212; 5'-deoxynucleotidase: 136408264; 5'-nucleotidase: 136416882.
* Deoxyinosine <=> Hypoxanthine. Deoxyinosine + Orthophosphate <=> Hypoxanthine + 2-Deoxy-D-ribose 1-phosphate (R02748, EC 2.4.2.1). Catalysed by purine-nucleoside phosphorylase: 136411984, 136418184.
* IDP <=> ITP. ATP + IDP <=> ADP + ITP (R00722, EC 2.7.4.6). Catalysed by nucleoside-diphosphate kinase: awd, nmdyn-D6, nmdyn-D7.
* IDP => IMP. IDP + H2O <=> IMP + Orthophosphate (R00961, EC 3.6.1.6). Catalysed by ectonucleoside triphosphate diphosphohydrolase 5/6: NTPase; soluble calcium-activated nucleotidase 1: 136410072.
* dAMP <=> dADP. ATP + dAMP <=> ADP + dADP (R01547, EC 2.7.4.3). Catalysed by adenylate kinase: Ak2, Ak1; adenylate kinase: Ak6.
* dAMP => Deoxyadenosine. dAMP + H2O <=> Deoxyadenosine + Orthophosphate (R02088, EC 3.1.3.5, 3.1.3.89). Catalysed by 5'-nucleotidase: Nt5b, 136420212; 5'-deoxynucleotidase: 136408264; 5'-nucleotidase: 136416882.
* Deoxyadenosine => dAMP. ATP + Deoxyadenosine <=> ADP + dAMP (R02089, EC 2.7.1.145). Catalysed by deoxynucleoside kinase: 136415311, 136420060.
* Deoxyadenosine => Deoxyinosine. Deoxyadenosine + H2O <=> Deoxyinosine + Ammonia (R02556, EC 3.5.4.4). Catalysed by adenosine deaminase CECR1: 136411437, 136411758.
* Deoxyadenosine <=> Adenine. Deoxyadenosine + Orthophosphate <=> Adenine + 2-Deoxy-D-ribose 1-phosphate (R02557, EC 2.4.2.1). Catalysed by purine-nucleoside phosphorylase: 136411984, 136418184.

## Modules complete in this genome
* Adenine ribonucleotide biosynthesis, IMP => ADP,ATP (M00049)
* Guanine ribonucleotide biosynthesis, IMP => GDP,GTP (M00050)
* Pyrimidine ribonucleotide biosynthesis, UMP => UDP/UTP,CDP/CTP (M00052)
* Deoxyribonucleotide biosynthesis, ADP/GDP/CDP/UDP => dATP/dGTP/dCTP/dUTP (M00053)
* Pyrimidine deoxyribonucleotide biosynthesis, UDP => dTTP (M00938)
* Guanine ribonucleotide degradation, GMP => Urate (M00959)
* Adenine ribonucleotide degradation, AMP => Urate (M00958)
